One subsystem of AGORA2 Enterococcus faecium EnGen0377, a genome-scale metabolic model of Enterococcus faecium EnGen0377, version 2.01: 9 reactions and 12 genes.

- Citrate → Acetate + Oxaloacetate in the cytosol. Citrate Lyase (EC 4.1.3.6), encoded by I577_RS16715 or I577_RS16710 or I577_RS16720.
- L-malate + NAD+ ⇌ H+ + NADH + Oxaloacetate in the cytosol. Malate Dehydrogenase (EC 1.1.1.299, 1.1.1.37), encoded by 1138939.4.1146_38.peg or 1138939.4.1689_38.peg.
- ITP(3-) + Oxaloacetate → CO2 + IDP(3-) + Phosphoenolpyruvate in the cytosol. ITP oxaloacetate carboxy lyase adding ITP phosphoenolpyruvate forming, irreversible, encoded by I577_RS05075 or WP_002348739.1.
- ATP + Oxaloacetate → ADP + CO2 + Phosphoenolpyruvate in the cytosol. phosphoenolpyruvate carboxykinase (EC 4.1.1.49), encoded by 1138939.4.380_20.peg.
- L-malate + NAD+ → CO2 + NADH + Pyruvate in the cytosol. malic enzyme (NAD) (EC 1.1.1.38), encoded by I577_RS15420 or WP_002296476.1.
- Fumarate + Menaquinol 8 → Menaquinone 8 + Succinate in the cytosol. fumarate reductase (EC 1.3.99.1), encoded by 1138939.4.210_22.peg.
- FAD + Succinate ⇌ FADH2 + Fumarate in the cytosol. succinate dehydrogenase (EC 1.3.5.2), encoded by I577_RS05095.
- 2-Demethylmenaquinol 8 + Fumarate → 2-Demethylmenaquinone 8 + Succinate in the cytosol. fumarate reductase (EC 1.3.99.1), encoded by 1138939.4.210_22.peg.
- Fumarate + Ubiquinol-8 → Ubiquinone-8 + Succinate in the cytosol. fumarate reductase (EC 1.3.99.1), no gene assigned.

Subsystem: Citric acid cycle